One subsystem of Model Exported from COBRA Toolbox (CarolinSchulte/bacteroid-metabolism), a genome-scale metabolic model of an organism or community that the file does not name: 3 reactions and 6 genes.

1. GABA-oxoglutarate aminotransferase, EC 2.6.1.19
   2-Oxoglutarate + GABA <-> L-Glutamate + 4-Oxobutanoate  (cytosol_0)
   Genes: RL_RS00545
   Note: Actvity of GabT highly elevated in nodules compared to free-living bacteria according to Prell et al. 2009b; GabT detected in bacteroid proteome, gene 5-fold up-regulated

2. succinate semialdehyde dehydrogenase, EC 1.2.1.16
   H2O + NAD + 4-Oxobutanoate -> NADH + Succinate + 2 H+  (cytosol_0)
   Genes: RL_RS28045 or RL_RS00540 or RL_RS28660
   Note: GabD2 detected in bacteroid proteome; actvity of GabD highly elevated in nodules compared to free-living bacteria according to Prell et al. 2009b; insertions in GabD1 deterimental for bacteroids according to Wheatley et al. 2020

3. omega amino acid-pyruvate aminotransferase, EC 2.6.1.96
   Pyruvate + GABA -> L-Alanine + 4-Oxobutanoate  (cytosol_0)
   Genes: RL_RS35010 or RL_RS18215
   Note: Actvity of OpaA highly elevated in nodules compared to free-living bacteria according to Prell et al. 2009b; OptB detected in bacteroid proteome

Genes: RL_RS28045, RL_RS00540, RL_RS28660, RL_RS00545, RL_RS35010, RL_RS18215

Subsystem: GABA metabolism